Beta-alanine metabolism in Klebsiella pneumoniae ATCC BAA 2146
Subsystem of AGORA2 Klebsiella pneumoniae ATCC BAA 2146, a genome-scale metabolic model of Klebsiella pneumoniae ATCC BAA 2146, version 2.01. It holds 8 reactions and 29 genes.
Reactions are grouped by the subsystem they have in other AGORA2 strains.

1. Aminobutyraldehyde Dehydrogenase, EC 1.2.1.-, 1.2.1.19, 1.2.1.3
   4-Aminobutanal + H2O + NAD+ → 4-Aminobutanoate + 2 H+ + NADH  (cytoplasm)
   Genes: WP_004151568.1 or WP_004150814.1 or WP_004152003.1 or G000_RS23085 or WP_004151035.1 or G000_RS10870 or WP_004151779.1 or WP_014342931.1 or G000_RS09085 or WP_002915818.1 or WP_002901243.1 or G000_RS16535 or G000_RS16505 or G000_RS06565 or WP_002913227.1 or WP_002920570.1 or WP_004199947.1 or G000_RS17290 or G000_RS24910

2. 4-Aminobutyraldehyde:nad[c]+ oxidoreductase, EC 1.2.1.3
   4-Aminobutanal + H2O + NADP+ ⇌ 4-Aminobutanoate + 2 H+ + NADPH  (cytoplasm)
   Genes: WP_002915818.1 or G000_RS09085 or WP_002901243.1 or WP_014342931.1 or G000_RS23085 or WP_004151779.1 or G000_RS10870 or WP_004151035.1 or WP_004151568.1 or WP_004152003.1 or WP_004150814.1

3. Aspartate 1-Decarboxylase, EC 4.1.1.11, 4.1.1.15
   L-aspartate + H+ → beta-alanine + CO2  (cytoplasm)
   Genes: 1263871.3.266.peg

4. beta-Alanyl-N(pai)-methyl-L-histidine hydrolase
   Anserine + H2O ⇌ 3-Methylhistidine + beta-alanine  (cytoplasm)
   Genes: WP_004152060.1

5. N-(D-1-carboxyethyl)-beta-alanine:NAD+ oxidoreductase(beta-alanine-forming)
   beta-Alanopine + H2O + NAD+ ⇌ beta-alanine + H+ + NADH + Pyruvate  (cytoplasm)
   Genes: G000_RS26515 or G000_RS00010 or WP_002894255.1 or WP_002888320.1

6. N-Acetyl-beta-alanine amidohydrolase
   H2O + N-Acetyl-beta-alanine ⇌ Acetate + beta-alanine  (cytoplasm)
   Genes: G000_RS22215 or WP_002894747.1

7. beta-Alanyl-CoA cmmonia-lyase
   beta-Alanyl-CoA ⇌ H+ + Ammonium + acryloyl-CoA(4-)  (cytoplasm)
   Genes: WP_004146283.1 or G000_RS04365

8. Beta-Aminopropion Aldehyde:NAD+ Oxidoreductase
   beta-Aminopropion aldehyde + H2O + NAD+ → beta-alanine + 2 H+ + NADH  (cytoplasm)
   Genes: WP_004151568.1 or WP_004152003.1 or WP_004150814.1 or G000_RS23085 or G000_RS10870 or WP_004151779.1 or WP_004151035.1 or WP_014342931.1 or WP_002915818.1 or G000_RS09085 or WP_002901243.1 or G000_RS24910

Genes: WP_004151568.1, WP_004150814.1, WP_004152003.1, G000_RS23085, WP_004151035.1, G000_RS10870, WP_004151779.1, WP_014342931.1, G000_RS09085, WP_002915818.1, WP_002901243.1, G000_RS16535, G000_RS16505, G000_RS06565, WP_002913227.1, WP_002920570.1, WP_004199947.1, G000_RS17290, G000_RS24910, 1263871.3.266.peg, WP_004146283.1, G000_RS04365, WP_004152060.1, G000_RS26515, G000_RS00010, WP_002894255.1, WP_002888320.1, G000_RS22215, WP_002894747.1